Pyruvate metabolism - Bacillus pumilus SH-B9
KEGG pathway bpus00620
Organism: Bacillus pumilus SH-B9 (Prokaryotes > Bacteria > Bacilli > Bacillus)
The steps and any description are KEGG's general ones. This genome's genes are matched to them by orthology.
Class: Metabolism > Carbohydrate metabolism

Pyruvate oxidation, pyruvate => acetyl-CoA (module M00307, complete in this genome)
1. Pyruvate + Thiamin diphosphate => 2-(alpha-Hydroxyethyl)thiamine diphosphate. Pyruvate + Thiamin diphosphate <=> 2-(alpha-Hydroxyethyl)thiamine diphosphate + CO2 (R00014, EC 1.2.4.1). Catalysed by pyruvate dehydrogenase E1 component subunit alpha: UP12_07060; pyruvate dehydrogenase E1 component subunit beta: UP12_07065.
2. 2-(alpha-Hydroxyethyl)thiamine diphosphate + Enzyme N6-(lipoyl)lysine <=> [Dihydrolipoyllysine-residue acetyltransferase] S-acetyldihydrolipoyllysine + Thiamin diphosphate (R03270, EC 1.2.4.1). Catalysed by pyruvate dehydrogenase E1 component subunit alpha: UP12_07060; pyruvate dehydrogenase E1 component subunit beta: UP12_07065.
3. [Dihydrolipoyllysine-residue acetyltransferase] S-acetyldihydrolipoyllysine <=> Acetyl-CoA + Enzyme N6-(dihydrolipoyl)lysine. Acetyl-CoA + Enzyme N6-(dihydrolipoyl)lysine <=> CoA + [Dihydrolipoyllysine-residue acetyltransferase] S-acetyldihydrolipoyllysine (R02569, EC 2.3.1.12). Catalysed by pyruvate dehydrogenase E2 component (dihydrolipoyllysine-residue acetyltransferase): UP12_02610, UP12_06225, UP12_07070.
- Alternative to steps 1-3: Pyruvate => Acetyl-CoA. Pyruvate + CoA + NAD+ <=> Acetyl-CoA + CO2 + NADH + H+ (R00209, EC 1.2.1.104). Catalysed by pyruvate dehydrogenase E1 component subunit alpha: UP12_07060; pyruvate dehydrogenase E1 component subunit beta: UP12_07065; dihydrolipoyl dehydrogenase: UP12_07075, acoL (UP12_02615), UP12_06230, UP12_10895; pyruvate dehydrogenase E2 component (dihydrolipoyllysine-residue acetyltransferase): UP12_02610, UP12_06225, UP12_07070.
4. Enzyme N6-(dihydrolipoyl)lysine <=> Enzyme N6-(lipoyl)lysine. Enzyme N6-(dihydrolipoyl)lysine + NAD+ <=> Enzyme N6-(lipoyl)lysine + NADH + H+ (R07618, EC 1.8.1.4). Catalysed by dihydrolipoyl dehydrogenase: UP12_07075, acoL, UP12_06230, UP12_10895.

Phosphate acetyltransferase-acetate kinase pathway, acetyl-CoA => acetate (module M00579, complete in this genome)
1. Acetyl-CoA <=> Acetyl phosphate. Acetyl-CoA + Orthophosphate <=> CoA + Acetyl phosphate (R00230, EC 2.3.1.8). Catalysed by phosphate acetyltransferase: eutD (UP12_17580).
2. Acetyl phosphate <=> Acetate. ATP + Acetate <=> ADP + Acetyl phosphate (R00315, EC 2.7.2.1). Catalysed by acetate kinase: UP12_13195.

Further reactions
- Oxaloacetate <=> (S)-Malate. (S)-Malate + NAD+ <=> Oxaloacetate + NADH + H+ (R00342, EC 1.1.1.37). Catalysed by malate dehydrogenase: UP12_13075.
- Phosphoenolpyruvate => Pyruvate. ATP + Pyruvate <=> ADP + Phosphoenolpyruvate (R00200, EC 2.7.1.40). Catalysed by pyruvate kinase: UP12_13105.
- Pyruvate => Acetyl phosphate. Pyruvate + Orthophosphate + Oxygen <=> Acetyl phosphate + Hydrogen peroxide + CO2 (R00207, EC 1.2.3.3). Catalysed by pyruvate oxidase: UP12_02390.
- Acetyl phosphate => Acetate. Acetyl phosphate + H2O <=> Acetate + Orthophosphate (R00317, EC 3.6.1.7). Catalysed by acylphosphatase: UP12_03900.
- Acetate <=> Acetyl adenylate. ATP + Acetate <=> Diphosphate + Acetyl adenylate (R00316, EC 6.2.1.1). Catalysed by acetyl-CoA synthetase: UP12_13310, UP12_13395, UP12_09120.
- Acetyl adenylate <=> Acetyl-CoA. Acetyl adenylate + CoA <=> AMP + Acetyl-CoA (R00236, EC 6.2.1.1). Catalysed by acetyl-CoA synthetase: UP12_13310, UP12_13395, UP12_09120.
- Acetyl-CoA => Acetoacetyl-CoA. 2 Acetyl-CoA <=> CoA + Acetoacetyl-CoA (R00238, EC 2.3.1.9). Catalysed by acetyl-CoA C-acetyltransferase: UP12_11955, UP12_17395.
- (S)-Malate <=> Pyruvate. (S)-Malate + NAD+ <=> Pyruvate + CO2 + NADH + H+ (R00214, EC 1.1.1.38). Catalysed by malate dehydrogenase (oxaloacetate-decarboxylating): UP12_13485, UP12_17290, UP12_13125.
- Pyruvate => Oxaloacetate. ATP + Pyruvate + HCO3- <=> ADP + Orthophosphate + Oxaloacetate (R00344, EC 6.4.1.1). Catalysed by pyruvate carboxylase: UP12_07190.
- Acetyl-CoA => Malonyl-CoA. ATP + Acetyl-CoA + HCO3- <=> ADP + Orthophosphate + Malonyl-CoA (R00742, EC 6.4.1.2). Catalysed by acetyl-CoA carboxylase, biotin carboxylase subunit: UP12_09145, UP12_11000; acetyl-CoA carboxylase carboxyl transferase subunit alpha: UP12_05950, UP12_13115; acetyl-CoA carboxylase carboxyl transferase subunit beta: UP12_13120; acetyl-CoA carboxylase biotin carboxyl carrier protein: UP12_09140, UP12_11005.
- Acetyl-CoA => alpha-Isopropylmalate. alpha-Isopropylmalate + CoA <=> Acetyl-CoA + 3-Methyl-2-oxobutanoic acid + H2O (R01213, EC 2.3.3.13). Catalysed by 2-isopropylmalate synthase: UP12_12415.
- Oxaloacetate <=> Phosphoenolpyruvate. ATP + Oxaloacetate <=> ADP + Phosphoenolpyruvate + CO2 (R00341, EC 4.1.1.49). Catalysed by phosphoenolpyruvate carboxykinase (ATP): UP12_13745.
- Phosphoenolpyruvate => Pyruvate. Nucleoside triphosphate + Pyruvate <=> NDP + Phosphoenolpyruvate (R02320, EC 2.7.1.40). Catalysed by pyruvate kinase: UP12_13105.
- (S)-Malate <=> Fumarate. (S)-Malate <=> Fumarate + H2O (R01082, EC 4.2.1.2). Catalysed by fumarate hydratase, class II: UP12_15515.
- (S)-Lactate <=> Pyruvate. (S)-Lactate + NAD+ <=> Pyruvate + NADH + H+ (R00703, EC 1.1.1.27). Catalysed by L-lactate dehydrogenase: UP12_01715.
- Ethanol <=> Acetaldehyde. Ethanol + NADP+ <=> Acetaldehyde + NADPH + H+ (R00746, EC 1.1.1.2). Catalysed by alcohol dehydrogenase (NADP+): UP12_02860.
- Acetaldehyde <=> Acetate. Acetaldehyde + NAD+ + H2O <=> Acetate + NADH + H+ (R00710, EC 1.2.1.3). Catalysed by aldehyde dehydrogenase (NAD+): UP12_17720, UP12_09105, UP12_09505.
- Ethanol <=> Acetaldehyde. Ethanol + NAD+ <=> Acetaldehyde + NADH + H+ (R00754, EC 1.1.1.1). Catalysed by S-(hydroxymethyl)glutathione dehydrogenase / alcohol dehydrogenase: UP12_01515.
- (R)-S-Lactoylglutathione => (R)-Lactate. (R)-S-Lactoylglutathione + H2O <=> Glutathione + (R)-Lactate (R01736, EC 3.1.2.6). Catalysed by hydroxyacylglutathione hydrolase: UP12_11220.
- Methylglyoxal <=> (S)-Lactaldehyde. (S)-Lactaldehyde + NADP+ <=> Methylglyoxal + NADPH + H+ (R02260, EC 1.1.1.283). Catalysed by methylglyoxal/glyoxal reductase: UP12_15685, UP12_01350, UP12_13630.
- (R)-S-Lactoylglutathione <=> Methylglyoxal. (R)-S-Lactoylglutathione <=> Glutathione + Methylglyoxal (R02530, EC 4.4.1.5). Catalysed by lactoylglutathione lyase: UP12_17920, UP12_02235.

Other genes on the map
- UP12_16175: bifunctional glyoxylate/hydroxypyruvate reductase B [K00090; EC 1.1.1.79, 1.1.1.81, 1.1.1.215]

Compounds on the reference map, across all species
Pyruvate; Acetyl-CoA; Acetate; Oxaloacetate; Succinate; Formate; Thiamin diphosphate; Phosphoenolpyruvate; Malonyl-CoA; Acetaldehyde; Fumarate; (S)-Malate; (S)-Lactate; Acetyl phosphate; (R)-Lactate; Acetoacetyl-CoA; (S)-Lactaldehyde; Ethanol; Methylglyoxal; (R)-Lactaldehyde; (R)-2-Hydroxybutane-1,2,4-tricarboxylate; (R)-2-Ethylmalate; alpha-Isopropylmalate; Acetylenedicarboxylate; (R)-S-Lactoylglutathione; 2-Hydroxyethylenedicarboxylate; 2-(alpha-Hydroxyethyl)thiamine diphosphate; Acetyl adenylate; 2-Propylmalate; Enzyme N6-(lipoyl)lysine; Enzyme N6-(dihydrolipoyl)lysine; [Dihydrolipoyllysine-residue acetyltransferase] S-acetyldihydrolipoyllysine

Modules complete in this genome
- Phosphate acetyltransferase-acetate kinase pathway, acetyl-CoA => acetate (M00579)
- Pyruvate oxidation, pyruvate => acetyl-CoA (M00307)

Related pathways
- Glycolysis / Gluconeogenesis; Citrate cycle (TCA cycle); Fatty acid biosynthesis; Alanine, aspartate and glutamate metabolism; Glycine, serine and threonine metabolism; Valine, leucine and isoleucine biosynthesis; Lysine biosynthesis; Glyoxylate and dicarboxylate metabolism; Propanoate metabolism; Butanoate metabolism; Nicotinate and nicotinamide metabolism
